Lreu_LR6 (Lactobacillus_reuteri_MM41A_GEM), a genome-scale metabolic model of Limosilactobacillus reuteri: subsystems with one or two reactions
The model file names no subsystems; reactions are grouped by the subsystem or pathway that their identifiers have in BiGG, VMH, KEGG or MetaCyc, so a group may be only a fragment of its pathway.

Transport of unknown mechanism
1. 4 Aminobenzoate mitochondrial transport via diffusion
   4-Aminobenzoate [cytosol] <=> 4-Aminobenzoate [extracellular space]

Carbohydrate Metabolism
1. Acetolactate decarboxylase, EC 4.1.1.5
   (S)-2-Acetolactate + H+ => R Acetoin + CO2  (cytosol)
   Genes: LLMG_RS07390_missing or DKZ32_00940
2. undecaprenol kinase
   ATP + Undecaprenol => ADP + H+ + Undecaprenyl phosphate  (cytosol)
   Genes: DKZ32_04975

Nucleotides and nucleic acids
1. Deoxycytidine kinase, EC 2.7.1.145, 2.7.1.213, 2.7.1.74
   ATP + Deoxycytidine <=> ADP + DCMP + H+  (cytosol)
   Genes: DKZ32_07275
2. Deoxyinosine kinase
   ATP + Deoxyinosine => ADP + DIMP  (cytosol)
   Genes: DKZ32_10405 or DKZ32_08125

Thiamine metabolism
1. 4 amino 5 hydroxymethyl 2 methylpyrimidine synthetase
   5-amino-1-(5-phospho-D-ribosyl)imidazole + H2O => 4-Amino-5-hydroxymethyl-2-methylpyrimidine + Glycolaldehyde + 0.5 O2 + Phosphate  (cytosol)
   Genes: lp_3492_missing or lp_1072_missing or DKZ32_08780
2. Thiamine diphosphokinase, EC 2.7.6.2
   ATP + Thiamin => AMP + H+ + Thiamine diphosphate  (cytosol)
   Genes: DKZ32_01430

IMP Biosynthesis
1. Phosphoribosylaminoimidazole carboxylase, EC 4.1.1.21
   5-amino-1-(5-phospho-D-ribosyl)imidazole + CO2 => 5-amino-1-(5-phospho-D-ribosyl)imidazole-4-carboxylate + H+  (cytosol)
   Genes: (DKZ32_00950 and DKZ32_00945) or (DKZ32_00835 and DKZ32_00945)

1 2 Propanediol Catabolism
1. alcohol dehydrogenase (propanol), EC 1.1.1.1, 1.1.1.2, 1.1.1.202
   NAD+ + 1-Propanol <=> H+ + NADH + Propanal  (cytosol)
   Genes: DKZ32_04035 or DKZ32_01865

Methylglyoxal Metabolism
1. Aldose reductase (methylglyoxal), EC 1.1.1.-
   H+ + Methylglyoxal + NADPH => Acetol cytosol + NADP+  (cytosol)
   Genes: (DKZ32_06575 or DKZ32_09145 or b0207_missing or b3001_missing) or DKZ32_06855
2. D-Lactaldehyde:NAD+ 1-oxidoreductase, EC 1.1.1.78, 1.1.1.79
   H+ + Methylglyoxal + NADH => D-Lactaldehyde + NAD+  (cytosol)
   Genes: DKZ32_06855

Peptidoglycan biosynthesis
1. N-acetylmuramoyl-L-alanine amidase, EC 3.5.1.28
   N-Acetyl-D-muramoyl-L-alanine + H2O => N-Acetyl-D-muramoate + L-Alanine  (cytosol)
   Genes: DKZ32_09670 or DKZ32_02795

Coenzymes and prosthetic groups
1. S-adenosylmethione:2-demthylmenaquinone methyltransferase (menaquinone 7)
   2-Demethylmenaquinone 7 + S-Adenosyl-L-methionine + NADPH => S-Adenosyl-L-homocysteine + Menaquinol 7 + NADP+  (cytosol)
   Genes: DKZ32_06140

ATP-driven transport
1. L-arginine transport via ABC system, EC 3.6.3.21
   L-Arginine [extracellular space] + ATP [cytosol] + H2O [cytosol] => ADP [cytosol] + L-Arginine [cytosol] + H+ [cytosol] + Phosphate [cytosol]
   Genes: DKZ32_09085 or LAR_RS03930_missing

Biomass and maintenance functions
1. ATP maintenance requirement, EC 3.6.1.15, 3.6.1.3, 3.6.1.5, 3.6.1.8, 3.6.3.1, 3.6.3.10, 3.6.3.11, 3.6.3.12, 3.6.3.14, 3.6.3.15, 3.6.3.16, 3.6.3.17, 3.6.3.18, 3.6.3.19, 3.6.3.2, 3.6.3.20, 3.6.3.21, 3.6.3.22, 3.6.3.23, 3.6.3.24, 3.6.3.25, 3.6.3.26, 3.6.3.27, 3.6.3.28, 3.6.3.29, 3.6.3.3, 3.6.3.30, 3.6.3.31, 3.6.3.32, 3.6.3.33, 3.6.3.34, 3.6.3.35, 3.6.3.36, 3.6.3.37, 3.6.3.38, 3.6.3.39, 3.6.3.4, 3.6.3.40, 3.6.3.41, 3.6.3.42, 3.6.3.43, 3.6.3.44, 3.6.3.46, 3.6.3.47, 3.6.3.48, 3.6.3.49, 3.6.3.5, 3.6.3.50, 3.6.3.51, 3.6.3.52, 3.6.3.53, 3.6.3.54, 3.6.3.6, 3.6.3.7, 3.6.3.8, 3.6.3.9, 3.6.4.1, 3.6.4.10, 3.6.4.11, 3.6.4.12, 3.6.4.13, 3.6.4.2, 3.6.4.3, 3.6.4.4, 3.6.4.5, 3.6.4.6, 3.6.4.7, 3.6.4.8, 3.6.4.9
   ATP + H2O => ADP + H+ + Phosphate  (cytosol)
   Genes: b0650_missing or DKZ32_01420

Transport, Inner Membrane
1. Cellobiose transport via PEPPyr PTS
   Cellobiose [extracellular space] + Phosphoenolpyruvate [cytosol] => 6-Phospho-beta-D-glucosyl-(1,4)-D-glucose [cytosol] + Pyruvate [cytosol]
   Genes: (((DKZ32_06735 and LLMG_RS02230_missing and LLMG_RS02225_missing and LLMG_RS02240_missing and DKZ32_06730) or (DKZ32_06735 and DKZ32_06730)) or ((DKZ32_06730 and b2715_missing and b2415_missing) or (b1737_missing and b1738_missing and b1736_missing and DKZ32_06730 and b2415_missing))) or ((((lp_3008_missing and lp_3009_missing and lp_3010_missing) or (lp_2780_missing and lp_2781_missing)) and DKZ32_06735 and DKZ32_01110) or (DKZ32_06735 and DKZ32_01110))

Membrane bioenergetics
1. Menaquinol oxidase  71 protons
   2 H+ [cytosol] + Menaquinol 7 [cytosol] + 0.5 O2 [cytosol] => H2O [cytosol] + 2 H+ [extracellular space] + Menaquinone 7 [cytosol]
   Genes: ((DKZ32_02680 and LLMG_RS09330_missing and DKZ32_02690 and LLMG_RS09320_missing) or ((DKZ32_02690 and lp_1126_missing) and DKZ32_02680 and lp_1129_missing)) or (DKZ32_02680 or LAR_RS02685_missing or DKZ32_02690 or LAR_RS02695_missing) Closed in the default model.
2. NADH dehydrogenase  Menaquinone 7  no proton
   H+ + Menaquinone 7 + NADH => Menaquinol 7 + NAD+  (cytosol)
   Genes: (DKZ32_02670 or LLMG_RS08715_missing) or (DKZ32_02670 or lp_1069_missing) Closed in the default model.

Folate biosynthesis
1. dihydroneopterin aldolase
   Dihydroneopterin [default] => 2 Amino 4 hydroxy 6 hydroxymethyl 7 8 dihydropteridine [cytosol] + Glycolaldehyde [cytosol]
   Genes: DKZ32_01185

Riboflavin metabolism
1. GTP cyclohydrolase II
   GTP + 3 H2O => 2 5 Diamino 6 hydroxy 4 5 phosphoribosylamino pyrimidine + Formate + 2 H+ + Diphosphate  (cytosol)
   Genes: DKZ32_06380
2. Diaminohydroxyphosphoribosylaminopyrimidine deaminase
   2 5 Diamino 6 hydroxy 4 5 phosphoribosylamino pyrimidine + H2O + H+ => 5-Amino-6-(5'-phosphoribosylamino)uracil + Ammonium  (cytosol)
   Genes: DKZ32_06370

Amino acids and related molecules
1. Formylmethionine deformylase, EC 3.5.1.31
   N Formyl L methionine + H2O => Formate + L-Methionine  (cytosol)
   Genes: DKZ32_05540 or DKZ32_02635
2. ribosylhomocysteinase, EC 4.4.1.21
   H2O + S-Ribosyl-L-homocysteine => L-Homocysteine + D-Ribose  (cytosol)
   Genes: DKZ32_04910

Cholesterol metabolism
1. farnesyltranstransferase, EC 2.5.1.29
   Farnesyl diphosphate + Isopentenyl diphosphate => Geranylgeranyl diphosphate + Diphosphate  (cytosol)
   Genes: DKZ32_01355 or DKZ32_06130
2. Hydroxymethylglutaryl CoA synthase, EC 2.3.3.10
   CoA + H+ + Hydroxymethylglutaryl CoA <=> Acetoacetyl-CoA + Acetyl-CoA + H2O  (cytosol)
   Genes: DKZ32_00495

Carbohydrates and related molecules
1. glucose-1-phosphate phosphodismutase
   2 D-Glucose 1-phosphate => D-Glucose 1,6-bisphosphate + D-Glucose  (cytosol)
   Genes: DKZ32_06525
2. B phosphoglucomutase, EC 5.4.2.6
   Beta D glucose 6 phosphate <=> Beta D Glucose 1 phosphate  (cytosol)
   Genes: lp_0027_missing or DKZ32_06525

Teichoic acid biosynthesis
1. glycerol-3-phosphate cytidylyltransferase, EC 2.7.7.39
   CTP + Glycerol 3-phosphate + H+ => CDPglycerol + Diphosphate  (cytosol)
   Genes: DKZ32_00560
2. trans-hexaprenyltranstransferase, EC 2.5.1.-
   all-trans-Hexaprenyl diphosphate + Isopentenyl diphosphate => All-trans-Heptaprenyl diphosphate + Diphosphate  (cytosol)
   Genes: DKZ32_06130

Galactose metabolism
1. Galactose 1 phosphate uridylyltransferase, EC 2.7.7.10, 2.7.7.64
   Alpha-D-Galactose 1-phosphate + H+ + UTP <=> Diphosphate + UDPgalactose  (cytosol)
   Genes: DKZ32_06190
2. Raffinose galactohydrolase, EC 3.2.1, 3.2.1.22
   H2O [cytosol] + Raffinose [default] => D-Galactose [cytosol] + Sucrose [default]
   Genes: DKZ32_05145

Glutamate metabolism
1. Glutamine synthetase, EC 6.3.1.2
   ATP + L-Glutamate + Ammonium => ADP + L-Glutamine + H+ + Phosphate  (cytosol)
   Genes: DKZ32_06895
2. Glutaminase, EC 1.4.1.13, 1.4.7.1, 3.5.1.2, 3.5.1.38, 4.3.3.6, 6.3.4.2, 6.3.5.2, 6.3.5.4, 6.3.5.5
   L-Glutamine + H2O => L-Glutamate + Ammonium  (cytosol)
   Genes: b0485_missing or DKZ32_07185

Putative Transporters
1. 4-aminobutyrate/glutamate antiport
   4-Aminobutanoate [cytosol] + L-Glutamate [extracellular space] <=> 4-Aminobutanoate [extracellular space] + L-Glutamate [cytosol]
   Genes: DKZ32_02725

Glycerolipid metabolism
1. aldehyde dehydrogenase (D-glyceraldehyde, NAD), EC 1.2.1.3
   D-Glyceraldehyde + H2O + NAD+ => (R)-Glycerate + 2 H+ + NADH  (cytosol)
   Genes: DKZ32_09425
2. glycerol dehydratase, EC 4.2.1.30
   Glycerol [cytosol] <=> 3_Hydroxypropanal [default] + H2O [cytosol]
   Genes: DKZ32_01920 or DKZ32_01900 or DKZ32_01940 or DKZ32_01915 or DKZ32_01935 or DKZ32_01925 or DKZ32_01930

Glyoxylate Metabolism
1. glycerate kinase, EC 2.7.1.31
   ATP + (R)-Glycerate => 3-Phospho-D-glycerate + ADP + H+  (cytosol)
   Genes: DKZ32_10030

Histidine metabolism
1. histidine decarboxylase, EC 4.1.1.22, 4.1.1.28
   H+ + L-Histidine => CO2 + Histamine  (cytosol)
   Genes: DKZ32_07855
2. Phosphoribosylpyrophosphate synthetase, EC 2.7.6.1
   ATP + Alpha-D-Ribose 5-phosphate <=> AMP + H+ + 5-Phospho-alpha-D-ribose 1-diphosphate  (cytosol)
   Genes: (DKZ32_03310 or LLMG_RS10225_missing) or (DKZ32_03310 or DKZ32_00335)

Starch and sucrose metabolism
1. Maltose phosphorylase, EC 2.4.1.8
   Maltose + Phosphate <=> Beta D Glucose 1 phosphate + D-Glucose  (cytosol)
   Genes: ((DKZ32_06520 or LLMG_RS02310_missing) or (DKZ32_06520 or lp_0028_missing or lp_1730_missing or lp_3530_missing)) or (DKZ32_06520 or DKZ32_07370)

Nicotinate and nicotinamide metabolism
1. NAPRTase (rev), EC 2.4.2.11
   H+ + Nicotinate + 5-Phospho-alpha-D-ribose 1-diphosphate => Nicotinate D-ribonucleotide + Diphosphate  (cytosol)
   Genes: (lp_2771_missing or DKZ32_07090) or (LAR_RS00810_missing or DKZ32_07090)

Vitamins and Cofactor Biosynthesis
1. Phosphopantothenate-cysteine ligase, EC 6.3.2.5
   D-4'-Phosphopantothenate + CTP + L-Cysteine => N-((R)-4-Phosphopantothenoyl)-L-cysteine + CDP + H+ + Phosphate  (cytosol)
   Genes: DKZ32_01390

Porphyrin and chlorophyll metabolism
1. Cob(I)yrinate a,c diamide <=>  Adenosyl cobyrinate a,c diamide
   ATP + Cob(I)yrinate a,c diamide + H2O => Adenosyl cobyrinate diamide + Phosphate + Diphosphate  (cytosol)
   Genes: DKZ32_01880 or LAR_RS09150_missing

PEP-dependent transporter
1. D-sorbitol transport via PEP:Pyr PTS
   Phosphoenolpyruvate [cytosol] + D-Sorbitol [extracellular space] => Pyruvate [cytosol] + D-Sorbitol 6-phosphate [cytosol]
   Genes: (DKZ32_06735 and DKZ32_06730) or (((lp_3652_missing and lp_3653_missing and lp_3654_missing) or (lp_3618_missing and lp_3619_missing and lp_3620_missing)) and DKZ32_06735 and DKZ32_01110)

Selenoamino acid metabolism
1. selenocysteine lyase
   Reduced dithiothreitol + L-Selenocysteine => L-Alanine + Oxidized dithiothreitol + H+ + Selenide  (cytosol)
   Genes: DKZ32_02705 or DKZ32_00365 or DKZ32_04625
2. Selenophosphate synthase, EC 2.7.9.3
   ATP + H2O + Selenide => AMP + Phosphate + Selenophosphate  (cytosol)
   Genes: DKZ32_01655

Tryptophan metabolism
1. Tryptophan transaminase, EC 2.6.1.27
   2-Oxoglutarate + L-Tryptophan <=> L-Glutamate + Indolepyruvate  (cytosol)
   Genes: DKZ32_10510 or (DKZ32_09640 or lp_2684_missing)

Polyprenyl Metabolism
1. undecaprenyl-diphosphate synthase
   all-trans-Decaprenyl diphosphate + Isopentenyl diphosphate => Diphosphate + Undecaprenyl diphosphate  (cytosol)
   Genes: DKZ32_00555